Pyruvate metabolism in an organism or community that the file does not name
Subsystem of bin.3.orig (franciscozorrilla/metaGEM), a genome-scale metabolic model of an organism or community that the file does not name. It holds 3 reactions and 2 genes.
The model file names no subsystems; reactions are grouped by the subsystem or pathway that their identifiers have in BiGG, VMH, KEGG or MetaCyc, so a group may be only a fragment of its pathway.

- Ethanol + Nicotinamide adenine dinucleotide ⇌ Acetaldehyde + H+ + Nicotinamide adenine dinucleotide - reduced in the cytosol. Alcohol dehydrogenase (ethanol) (EC 1.1.1.71), encoded by NODE_328_length_6734_cov_3_045516.
- ATP [cytosol] + H2O [cytosol] + Sodium [cytosol] → ADP [cytosol] + H+ [cytosol] + Phosphate [cytosol] + Sodium [extracellular space]. Sodium transport out via ABC system (EC 3.6.3.15, 3.6.3.7), encoded by NODE_733_length_4196_cov_3_194880.
- H+ [cytosol] + 2 Sodium [cytosol] + Oxaloacetate [cytosol] → CO2 [cytosol] + Pyruvate [cytosol] + 2 Sodium [periplasm]. Oxaloacetate decarboxylase sodium pump, no gene assigned.

Genes: NODE_328_length_6734_cov_3_045516, NODE_733_length_4196_cov_3_194880